A KEGG organism pathway
Organism: Wolbachia endosymbiont of Oryzaephilus surinamensis (Prokaryotes > Bacteria > Alphaproteobacteria > Wolbachia)
Genes are placed on KEGG's reference pathway by orthology. The organism may not use every step.

Genes
* MJ631_01855: D-alanine--D-alanine ligase [K01921; EC 6.3.2.4]
* MJ631_04905: UDP-N-acetylmuramoyl-tripeptide--D-alanyl-D-alanine ligase [K01929; EC 6.3.2.10]
* mraY (MJ631_05665): phospho-N-acetylmuramoyl-pentapeptide-transferase [K01000; EC 2.7.8.13]
* MJ631_05520: UDP-N-acetylglucosamine--N-acetylmuramyl-(pentapeptide) pyrophosphoryl-undecaprenol N-acetylglucosamine transferase [K02563; EC 2.4.1.227]

This pathway is Vancomycin resistance - Wolbachia endosymbiont of Oryzaephilus surinamensis.
KEGG pathway ssiv01502
Class: Human Diseases > Drug resistance: antimicrobial
